ceramide and sphingolipid recycling and degradation (yeast) in an organism or community that the file does not name
Subsystem of L_lactis_NZ9000 (DriesClose/Validation-PaRMMoSaHN), a genome-scale metabolic model of an organism or community that the file does not name. It holds 57 reactions and 2 genes.

reaction | equation | compartment | EC | gene rule | PMID
rxn00196_c0: 2,5-dioxopentanoate:NADP+ 5-oxidoreductase | H2O + NADP + 2,5-Dioxopentanoate ⇌ 2 H+ + 2-Oxoglutarate + NADPH | cytosol | 1.2.1.3, 1.1.1.70 | KDHFCO_12640 | -
rxn00506_c0: Acetaldehyde:NAD+ oxidoreductase | H2O + NAD + Acetaldehyde → 2 H+ + NADH + Acetate | cytosol | 1.2.1.3, 1.1.1.70 | KDHFCO_12640 | -
rxn00653_c0: 3-aminopropanal:NAD+ oxidoreductase | 2 H+ + NADH + beta-Alanine ⇌ H2O + NAD + 3-Aminopropanal | cytosol | 1.2.1.3, 1.1.1.70 | KDHFCO_12640 | -
rxn00873_c0: Butanoate:CoA ligase (AMP-forming) | ATP + CoA + Butyrate → PPi + H+ + AMP + Butyryl-CoA | cytosol | 6.2.1.2, 6.2.1.3 | KDHFCO_09475 | -
rxn00947_c0: Palmitate:CoA ligase (AMP-forming) | ATP + CoA + Palmitate → PPi + H+ + AMP + Palmitoyl-CoA | cytosol | 6.2.1.2, 6.2.1.3 | KDHFCO_09475 | -
rxn01286_c0: D-Glyceraldehyde:NAD+ oxidoreductase | H2O + NAD + D-Glyceraldehyde → 2 H+ + NADH + Glycerate | cytosol | 1.2.1.3, 1.1.1.70 | KDHFCO_12640 | -
rxn01459_c0: 4-Aminobutyraldehyde:NAD+ oxidoreductase | H2O + NADP + 4-Aminobutanal → 2 H+ + NADPH + GABA | cytosol | 1.2.1.3, 1.1.1.70 | KDHFCO_12640 | -
rxn01851_c0: 4-aminobutanal:NAD+ 1-oxidoreductase | H2O + NAD + 4-Aminobutanal → 2 H+ + NADH + GABA | cytosol | 1.2.1.3, 1.1.1.70 | KDHFCO_12640 | -
rxn01937_c0: Indole-3-acetaldehyde:NAD+ oxidoreductase | H2O + NAD + Indoleacetaldehyde ⇌ 2 H+ + NADH + Indoleacetate | cytosol | 1.2.1.3, 1.1.1.70 | KDHFCO_12640 | -
rxn02106_c0: 2-Propyn-1-al:NAD+ oxidoreductase | H2O + NAD + 2-Propyn-1-al ⇌ 2 H+ + NADH + Propynoate | cytosol | 1.2.1.3, 1.1.1.70 | KDHFCO_12640 | -
rxn02122_c0: D-Glucuronolactone:NAD+ oxidoreductase | 2 H2O + NAD + Glucurone → 3 H+ + NADH + D-Glucarate | cytosol | 1.2.1.3, 1.1.1.70 | KDHFCO_12640 | -
rxn02350_c0: 4-Trimethylammoniobutanal:NAD+ 1-oxidoreductase | H2O + NAD + 4-Trimethylammoniobutanal ⇌ 2 H+ + NADH + gamma-butyrobetaine | cytosol | 1.2.1.3, 1.1.1.70 | KDHFCO_12640 | -
rxn02364_c0: 3,4-Dihydroxyphenylacetaldehyde:NAD+ oxidoreductase | H2O + NAD + Protocatechuatealdehyde ⇌ 2 H+ + NADH + Homoprotocatechuate | cytosol | 1.2.1.3, 1.1.1.70 | KDHFCO_12640 | -
rxn02729_c0: (S)-Methylmalonate semialdehyde:NAD+ oxidoreductase | H2O + NAD + 3-Oxo-2-methylpropanoate ⇌ 2 H+ + NADH + Methylmalonate | cytosol | 1.2.1.3, 1.1.1.70 | KDHFCO_12640 | -
rxn02853_c0: Imidazole acetaldehyde:NAD+ oxidoreductase | H2O + NAD + Imidazole acetaldehyde ⇌ 2 H+ + NADH + 4-Imidazoleacetate | cytosol | 1.2.1.3, 1.1.1.70 | KDHFCO_12640 | -
rxn03106_c0: 3alpha,7alpha-Dihydroxy-5beta-cholestan-26-al:NAD+ oxidoreductase | H2O + NAD + 3alpha,7alpha-Dihydroxy-5beta-cholestan-26-al ⇌ 2 H+ + NADH + 3alpha,7alpha-Dihydroxy-5beta-cholestanate | cytosol | 1.2.1.3, 1.1.1.70 | KDHFCO_12640 | -
rxn03335_c0: 3,4-Dihydroxymandelaldehyde:NAD+ oxidoreductase | H2O + NAD + 3,4-Dihydroxymandelaldehyde ⇌ 2 H+ + NADH + Dihydroxymandelic acid | cytosol | 1.2.1.3, 1.1.1.70 | KDHFCO_12640 | -
rxn03343_c0: 3-Methoxy-4-hydroxyphenylglycolaldehyde:NAD+ oxidoreductase | H2O + NAD + 3-Methoxy-4-hydroxyphenylglycolaldehyde ⇌ 2 H+ + NADH + Vanillylmandelic acid | cytosol | 1.2.1.3, 1.1.1.70 | KDHFCO_12640 | -
rxn03354_c0: 5-Hydroxyindoleacetaldehyde:NAD+ oxidoreductase | H2O + NAD + 5-Hydroxyindoleacetaldehyde ⇌ 2 H+ + NADH + 5-Hydroxyindoleacetate | cytosol | 1.2.1.3, 1.1.1.70 | KDHFCO_12640 | -
rxn03423_c0: N4-Acetylaminobutanal:NAD+ oxidoreductase | H2O + NAD + N4-Acetylaminobutanal ⇌ 2 H+ + NADH + 4-Acetamidobutanoate | cytosol | 1.2.1.3, 1.1.1.70 | KDHFCO_12640 | -
rxn03598_c0: Chloroacetaldehyde:NAD+ oxidoreductase | H2O + NAD + 2-Chloroethanal ⇌ 2 H+ + NADH + Chloroacetic acid | cytosol | 1.2.1.3, 1.1.1.70 | KDHFCO_12640 | -
rxn04234_c0: Aldehyde:NAD+ oxidoreductase | H2O + NAD + Perillaldehyde ⇌ 2 H+ + NADH + Perillic acid | cytosol | 1.2.1.3, 1.1.1.70 | KDHFCO_12640 | -
rxn05247_c0: FACOAL140(ISO) | ATP + CoA + fa1 → PPi + AMP + fa1coa | cytosol | 6.2.1.2, 6.2.1.3 | KDHFCO_09475 | -
rxn05248_c0: FACOAL150(anteiso) | ATP + CoA + fa4 → PPi + AMP + fa4coa | cytosol | 6.2.1.2, 6.2.1.3 | KDHFCO_09475 | -
rxn05249_c0: FACOAL150(ISO) | ATP + CoA + fa3 → PPi + AMP + fa3coa | cytosol | 6.2.1.2, 6.2.1.3 | KDHFCO_09475 | -
rxn05250_c0: FACOAL160(ISO) | ATP + CoA + fa6 → PPi + AMP + fa6coa | cytosol | 6.2.1.2, 6.2.1.3 | KDHFCO_09475 | -
rxn05251_c0: FACOAL170(anteiso) | ATP + CoA + fa12 → PPi + AMP + fa12coa | cytosol | 6.2.1.2, 6.2.1.3 | KDHFCO_09475 | -
rxn05252_c0: FACOAL170(ISO) | ATP + CoA + fa11 → PPi + AMP + fa11coa | cytosol | 6.2.1.2, 6.2.1.3 | KDHFCO_09475 | -
rxn05736_c0: acyl-coenzyme A ligase | ATP + CoA + Myristic acid → PPi + H+ + AMP + Myristoyl-CoA | cytosol | 6.2.1.2, 6.2.1.3 | KDHFCO_09475 | -
rxn08448_c0: fatty-acid-CoA ligase (decanoate transport via vectoral Co-A coupling) | ATP [cytosol] + CoA [cytosol] + H+ [extracellular space] + Decanoate [extracellular space] → PPi [cytosol] + 2 H+ [cytosol] + AMP [cytosol] + Decanoyl-CoA [cytosol] | several | 6.2.1.2, 6.2.1.3 | KDHFCO_09475 | -
rxn08449_c0: fatty-acid-CoA ligase (dodecanoate transport via vectoral Co-A coupling) | ATP [cytosol] + CoA [cytosol] + H+ [extracellular space] + ddca [extracellular space] → PPi [cytosol] + 2 H+ [cytosol] + AMP [cytosol] + Lauroyl-CoA [cytosol] | several | 6.2.1.2, 6.2.1.3 | KDHFCO_09475 | -
rxn08450_c0: fatty-acid-CoA ligase (tetradecanoate transport via vectoral Co-A coupling) | ATP [cytosol] + CoA [cytosol] + H+ [extracellular space] + Myristic acid [extracellular space] → PPi [cytosol] + 2 H+ [cytosol] + AMP [cytosol] + Myristoyl-CoA [cytosol] | several | 6.2.1.2, 6.2.1.3 | KDHFCO_09475 | -
rxn08451_c0: fatty-acid-CoA ligase (tetradecenoate transport via vectoral Co-A coupling) | ATP [cytosol] + CoA [cytosol] + H+ [extracellular space] + tetradecenoate [extracellular space] → PPi [cytosol] + H+ [cytosol] + AMP [cytosol] + Tetradecenoyl-CoA [cytosol] | several | 6.2.1.2, 6.2.1.3 | KDHFCO_09475 | -
rxn08452_c0: fatty-acid-CoA ligase (hexadecanoate transport via vectoral Co-A coupling) | ATP [cytosol] + CoA [cytosol] + H+ [extracellular space] + Palmitate [extracellular space] → PPi [cytosol] + 2 H+ [cytosol] + AMP [cytosol] + Palmitoyl-CoA [cytosol] | several | 6.2.1.2, 6.2.1.3 | KDHFCO_09475 | -
rxn08453_c0: fatty-acid-CoA ligase (hexadecenoate transport via vectoral Co-A coupling) | ATP [cytosol] + CoA [cytosol] + H+ [extracellular space] + hexadecenoate [extracellular space] → PPi [cytosol] + H+ [cytosol] + AMP [cytosol] + Hexadecenoyl-CoA [cytosol] | several | 6.2.1.2, 6.2.1.3 | KDHFCO_09475 | -
rxn08454_c0: fatty-acid-CoA ligase (octadecanoate transport via vectoral Co-A coupling) | ATP [cytosol] + CoA [cytosol] + H+ [extracellular space] + ocdca [extracellular space] → PPi [cytosol] + 2 H+ [cytosol] + AMP [cytosol] + strcoa [cytosol] | several | 6.2.1.2, 6.2.1.3 | KDHFCO_09475 | -
rxn08455_c0: fatty-acid-CoA ligase (octadecenoate transport via vectoral Co-A coupling) | ATP [cytosol] + CoA [cytosol] + H+ [extracellular space] + octadecenoate [extracellular space] → PPi [cytosol] + H+ [cytosol] + AMP [cytosol] + Octadecenoyl-CoA [cytosol] | several | 6.2.1.2, 6.2.1.3 | KDHFCO_09475 | -
rxn08456_c0: fatty-acid-CoA ligase (hexanoate transport via vectoral Co-A coupling) | ATP [cytosol] + CoA [cytosol] + H+ [extracellular space] + Hexanoate [extracellular space] → PPi [cytosol] + 2 H+ [cytosol] + AMP [cytosol] + Hexanoyl-CoA [cytosol] | several | 6.2.1.2, 6.2.1.3 | KDHFCO_09475 | -
rxn08457_c0: fatty-acid-CoA ligase (octanoate transport via vectoral Co-A coupling) | ATP [cytosol] + CoA [cytosol] + H+ [extracellular space] + octanoate [extracellular space] → PPi [cytosol] + 2 H+ [cytosol] + AMP [cytosol] + Octanoyl-CoA [cytosol] | several | 6.2.1.2, 6.2.1.3 | KDHFCO_09475 | -
rxn09447_c0: fatty-acid--CoA ligase (octadecynoate) | ATP + CoA + octadecynoate → PPi + AMP + Octadecynoyl-CoA | cytosol | 6.2.1.2, 6.2.1.3 | KDHFCO_09475 | -
rxn09449_c0: acyl-coenzyme A ligase | ATP + CoA + ocdca → PPi + H+ + AMP + strcoa | cytosol | 6.2.1.2, 6.2.1.3 | KDHFCO_09475 | -
rxn09452_c0: acyl-coenzyme A ligase | ATP + CoA + ddca → PPi + H+ + AMP + Lauroyl-CoA | cytosol | 6.2.1.2, 6.2.1.3 | KDHFCO_09475 | -
rxn09453_c0: fatty-acid--CoA ligase (decanoate), peroxisomal | ATP + CoA + Decanoate → PPi + H+ + AMP + Decanoyl-CoA | cytosol | 6.2.1.2, 6.2.1.3 | KDHFCO_09475 | -
rxn09975_c0: 1-octanal dehydrogenase (NAD+) | H2O + NAD + octanal ⇌ 2 H+ + NADH + octanoate | cytosol | 1.2.1.3, 1.1.1.70 | KDHFCO_12640 | -
rxn09444_c0: octanoyl-CoA ligase | ATP + CoA + octanoate → PPi + H+ + AMP + Octanoyl-CoA | cytosol | 6.2.1.2, 6.2.1.3 | KDHFCO_09475 | -
rxn19124_c0: fatty aldehyde dehydrogenase | H2O + NAD + 1-Octanal ⇌ 2 H+ + NADH + octanoate | cytosol | 1.2.1.3, 1.1.1.70 | KDHFCO_12640 | -
rxn10019_c0: fatty-acid--CoA ligase (Iso-C16:1) | ATP + CoA + Fatty acid (Iso-C16:1) ⇌ PPi + H+ + AMP + Iso-C16:1 CoA | cytosol | 6.2.1.2, 6.2.1.3 | KDHFCO_09475 | -
rxn10020_c0: fatty-acid--CoA ligase (anteiso-C17:1) | ATP + CoA + Fatty acid (Anteiso-C17:1) ⇌ PPi + H+ + AMP + Anteiso-C17:1 CoA | cytosol | 6.2.1.2, 6.2.1.3 | KDHFCO_09475 | -
rxn10021_c0: fatty-acid--CoA ligase (Iso-C17:1) | ATP + CoA + Fatty acid (Iso-C17:1) ⇌ PPi + H+ + AMP + Iso-C17:1 CoA | cytosol | 6.2.1.2, 6.2.1.3 | KDHFCO_09475 | -
rxn10404_c0: fatty-acid--CoA ligase (Iso-C14:0) | ATP + CoA + fa1 → PPi + AMP + Iso-C14:0 CoA | cytosol | 6.2.1.2, 6.2.1.3 | KDHFCO_09475 | -
rxn10405_c0: fatty-acid--CoA ligase (anteiso-C15:0) | ATP + CoA + fa4 → PPi + AMP + Anteiso-C15:0 CoA | cytosol | 6.2.1.2, 6.2.1.3 | KDHFCO_09475 | -
rxn10406_c0: fatty-acid--CoA ligase (Iso-C15:0) | ATP + CoA + fa3 → PPi + AMP + Iso-C15:0 CoA | cytosol | 6.2.1.2, 6.2.1.3 | KDHFCO_09475 | -
rxn10407_c0: fatty-acid--CoA ligase (Iso-C16:0) | ATP + CoA + fa6 → PPi + AMP + Iso-C16:0 CoA | cytosol | 6.2.1.2, 6.2.1.3 | KDHFCO_09475 | -
rxn10409_c0: fatty-acid--CoA ligase (Iso-C17:0) | ATP + CoA + fa11 → PPi + AMP + Iso-C17:0 CoA | cytosol | 6.2.1.2, 6.2.1.3 | KDHFCO_09475 | -
rxn12282_c0: acyl coa transferase (c18:1(c9)) | ATP + CoA + Oleate → PPi + H+ + AMP + cis-octadec-9-enoyl-coa | cytosol | 6.2.1.2, 6.2.1.3 | KDHFCO_09475 | -
rxn33160_c0: 3-Butyn-1-al:NAD+ oxidoreductase | H2O + NAD + 3-Butyn-1-al ⇌ 2 H+ + NADH + 3-Butynoate | cytosol | 1.2.1.3, 1.1.1.70 | KDHFCO_12640 | -
rxn38862_c0: ALDEHYDE DEHYDROGENASE | H2O + NAD + 2-Oxopropanal → 2 H+ + Pyruvate + NADH | cytosol | 1.2.1.3, 1.1.1.70 | KDHFCO_12640 | -